Path2Models BMID000000141471: Novobiocin biosynthesis
Organism: Streptococcus pseudopneumoniae (strain IS7493)
2 reactions and 2 genes.
The model assigns no subsystems; reactions are grouped by the KEGG pathway of their KEGG reaction, so a group may be only a fragment of its pathway. Arrows are two-way because the pipeline did not curate directions.

1. Prephenate:NAD+ oxidoreductase(decarboxylating) (MNXR4402_i), EC 1.3.1.12, 1.3.1.43, 1.3.1.52
   prephenate + NAD(+) <-> NADH(2-) + CO(2) + 3-(4-hydroxyphenyl)pyruvate  (intracellular)
   Genes: SPPN_RS06680 or MetaCyc_GHLA_1343_MONOMER

2. L-tyrosine:2-oxoglutarate aminotransferase (MNXR32524_i), EC 2.6.1.1, 2.6.1.5, 2.6.1.57, 2.6.1.9
   2-oxoglutarate + L-tyrosine zwitterion <-> 3-(4-hydroxyphenyl)pyruvate + L-glutamate  (intracellular)

Genes: SPPN_RS06680, MetaCyc_GHLA_1343_MONOMER